One subsystem of 698957.3 (emmamglass/bacterialvaginosis_interactions), a genome-scale metabolic model of Gardnerella vaginalis 1500E: 3 reactions and 3 genes.
The model file names no subsystems; reactions are grouped by the subsystem or pathway that their identifiers have in BiGG, VMH, KEGG or MetaCyc, so a group may be only a fragment of its pathway.
Identifiers like vei:Veis_0353 are KEGG genes, often of other species, which seem to stand in for this genome's matching genes.

- Benzamide + H2O → Benzoate + NH3 in the cytosol. Acylamide aminohydrolase (EC 3.5.1.4), encoded by vei:Veis_0353 or lagg:B0E33_10030.
- Nitrobenzol + NADPH + H+ ⇌ Nitrosobenzene + H2O + NADP in the cytosol. nitrosobenzene:NADP+ oxidoreductase (EC 1.7.1.-), encoded by ag:AAK26512.
- NADPH + H+ + Nitrosobenzene ⇌ N-Hydroxyarylamine + NADP in the cytosol. hydroxylaminobenzene:NADP+ oxidoreductase (EC 1.7.1.-), encoded by ag:AAK26512.

Subsystem: Aminobenzoate degradation